Organism: Bos taurus
Category: Metabolic

Summary:
A triglyceride (TG, triacylglycerol, TAG, or triacylglyceride) is an ester derived from glycerol and three fatty acids. Triglycerides are the main constituents of body fat in humans and other animals, as well as vegetable fat. They are also present in the blood to enable the bidirectional transference of adipose fat and blood glucose from the liver, and are a major component of human skin oils (Wikipedia). De novo biosynthesis of triglycerides is also known as the phosphatidic acid pathway, and it is mainly associated with the liver and adipose tissue. All membrane-localized enzymes are coloured dark green in the image. First, dihydroxyacetone phosphate (or glycerone phosphate) from glycolysis is used by the cytosolic enzyme glycerol-3-phosphate dehydrogenase [NAD(+)] to synthesize sn-glycerol 3-phosphate. Second, the mitochondrial outer membrane enzyme glycerol-3-phosphate acyltransferase esterifies an acyl-group to the sn-1 position of sn-glycerol 3-phosphate to form 1-acyl-sn-glycerol 3-phosphate (lysophosphatidic acid or LPA). The next three steps are localized to the endoplasmic reticulum membrane. The enzyme 1-acyl-sn-glycerol-3-phosphate acyltransferase converts LPA into phosphatidic acid (1,2-diacyl-sn-glycerol 3-phosphate) by esterifying an acyl-group to the sn-2 position of the glycerol backbone. Next, magnesium-dependent phosphatidate phosphatase catalyzes the conversion of phosphatidic acid into diacylglycerol. Last, the enzyme diacylglycerol O-acyltransferase synthesizes triacylglycerol from diacylglycerol and a fatty acyl-CoA.

Reactions:
1. NADH + Dihydroxyacetone phosphate + Hydrogen Ion => NAD + Glycerol 3-phosphate; catalysed by Glycerol-3-phosphate dehydrogenase [NAD(+)], cytoplasmic (GPD1)
2. Palmitoleyl-CoA + Glycerol 3-phosphate => Coenzyme A + LPA(16:1(9Z)/0:0); catalysed by Dihydroxyacetone phosphate acyltransferase (GNPAT)
3. Transport: LPA(16:1(9Z)/0:0) [Mitochondrial Outer Membrane] => LPA(16:1(9Z)/0:0) [Endoplasmic Reticulum Membrane]
4. Eicosanoyl-CoA + LPA(16:1(9Z)/0:0) => Coenzyme A + PA(16:1(9Z)/20:0); catalysed by 1-acyl-sn-glycerol-3-phosphate acyltransferase alpha (AGPAT1)
5. Water + PA(16:1(9Z)/20:0) => DG(16:1(9Z)/20:0/0:0) + Phosphate; catalysed by Lipin 1 (LPIN1)
6. DG(16:1(9Z)/20:0/0:0) + Eicosadienoyl-CoA => Coenzyme A + TG(16:1(9Z)/20:0/20:2(11Z,14Z)); catalysed by Diacylglycerol O-acyltransferase 1 (DGAT1)

Linked pathways:
Glycolysis via Dihydroxyacetone phosphate

Proteins:
Glycerol-3-phosphate dehydrogenase [NAD(+)], cytoplasmic (GPD1, Q5EA88); Dihydroxyacetone phosphate acyltransferase (GNPAT, A4IF87); Lipin 1 (LPIN1, E1BPE8); Diacylglycerol O-acyltransferase 1 (DGAT1, Q8MK44); 1-acyl-sn-glycerol-3-phosphate acyltransferase alpha (AGPAT1, Q95JH2)

Metabolites:
Coenzyme A; DG(16:1(9Z)/20:0/0:0); Dihydroxyacetone phosphate; Eicosadienoyl-CoA; Eicosanoyl-CoA; Glycerol 3-phosphate; Hydrogen Ion; LPA(16:1(9Z)/0:0); NAD; NADH; PA(16:1(9Z)/20:0); Palmitoleyl-CoA; Phosphate; TG(16:1(9Z)/20:0/20:2(11Z,14Z)); Water

Pathway: De Novo Triacylglycerol Biosynthesis TG(16:1(9Z)/20:0/20:2(11Z,14Z)) (SMP0074396, PW075412)